One subsystem of EMBL GEMs Anaerococcus obesiensis ph10, a genome-scale metabolic model of Anaerococcus obesiensis ph10: 20 reactions and 24 genes.
The model file names no subsystems; reactions are grouped by the subsystem or pathway that their identifiers have in BiGG, VMH, KEGG or MetaCyc, so a group may be only a fragment of its pathway.

- Ethanol + NADP+ <=> Acetaldehyde + H+ + NADPH in the cytosol. Alcohol dehydrogenase (ethanol, NADP) (EC 1.1.1.1, 1.1.1.184, 1.1.1.2), encoded by WP_019118695.1.
- D-Glycerate 2-phosphate <=> H2O + Phosphoenolpyruvate in the cytosol. Enolase (EC 4.2.1.11), encoded by WP_019117622.1.
- ADP + H+ + Phosphoenolpyruvate => ATP + Pyruvate in the cytosol. Pyruvate kinase (EC 2.7.1.40), encoded by WP_019117960.1.
- L-Lactate + NAD+ <=> H+ + NADH + Pyruvate in the cytosol. L-lactate dehydrogenase (EC 1.1.1.27), encoded by WP_019117522.1 or WP_019117544.1.
- D-Glycerate 2-phosphate <=> 3-Phospho-D-glycerate in the cytosol. Phosphoglycerate mutase (EC 5.4.2.12), encoded by WP_019118961.1.
- 3-Phospho-D-glycerate + ATP <=> 3-Phospho-D-glyceroyl phosphate + ADP in the cytosol. Phosphoglycerate kinase (EC 2.7.2.3), encoded by WP_019117620.1.
- Glyceraldehyde 3-phosphate + NAD+ + Phosphate <=> 3-Phospho-D-glyceroyl phosphate + H+ + NADH in the cytosol. Glyceraldehyde-3-phosphate dehydrogenase (EC 1.2.1.59), encoded by WP_004838887.1.
- D-Fructose 6-phosphate <=> Dihydroxyacetone + Glyceraldehyde 3-phosphate in the cytosol. Fructose 6-phosphate aldolase (EC 4.1.2), no gene assigned.
- D-Fructose 1,6-bisphosphate <=> Dihydroxyacetone phosphate + Glyceraldehyde 3-phosphate in the cytosol. Fructose-bisphosphate aldolase (EC 4.1.2.13), encoded by WP_019117491.1.
- Dihydroxyacetone phosphate <=> Glyceraldehyde 3-phosphate in the cytosol. Triose-phosphate isomerase (EC 5.3.1.1), encoded by WP_019117620.1 or WP_019117621.1.
- D-Fructose 1,6-bisphosphate + H2O => D-Fructose 6-phosphate + Phosphate in the cytosol. Fructose-bisphosphatase (EC 3.1.3.11), encoded by WP_019118164.1 or WP_019118820.1.
- ATP + D-Fructose 6-phosphate => ADP + D-Fructose 1,6-bisphosphate + H+ in the cytosol. Phosphofructokinase (EC 2.7.1.11), encoded by WP_004838572.1 or WP_019118172.1.
- D-Glucose 6-phosphate <=> D-Fructose 6-phosphate in the cytosol. Glucose-6-phosphate isomerase (EC 5.3.1.9), encoded by WP_019118775.1.
- D-Glucose 6-phosphate + H2O => D-Glucose + Phosphate in the cytosol. Glucose-6-phosphate phosphatase (EC 3.1.3.9), encoded by WP_019117617.1.
- ATP + D-Glucose => ADP + D-Glucose 6-phosphate + H+ in the cytosol. Hexokinase (D-glucose:ATP) (EC 2.7.1.2), encoded by WP_019117716.1 or WP_019118605.1.
- Glycogen => Branching glycogen in the cytosol. 1,4-alpha-glucan branching enzyme (glycogen -> bglycogen) (EC 2.4.1.18), encoded by WP_019117415.1 or WP_019117571.1.
- Branching glycogen + Phosphate => D-Glucose 1-phosphate in the cytosol. Glycogen phosphorylase (EC 2.4.1.1), encoded by WP_019118231.1.
- ATP + D-Glucose 1-phosphate + H+ => ADPglucose + Diphosphate in the cytosol. Glucose-1-phosphate adenylyltransferase (EC 2.7.7.27), encoded by WP_004838726.1 or WP_019117737.1.
- ADPglucose => ADP + Glycogen + H+ in the cytosol. Glycogen synthase (ADPGlc) (EC 2.4.1.21), encoded by WP_019117736.1.
- Glycogen + Phosphate => D-Glucose 1-phosphate in the cytosol. Glycogen phosphorylase, encoded by WP_019117415.1 or WP_019118231.1.

Subsystem: Glycolysis / Gluconeogenesis